Cardiolipin Biosynthesis CL(16:1(9Z)/18:1(11Z)/22:5(4Z,7Z,10Z,13Z,16Z)/22:5(4Z,7Z,10Z,13Z,16Z)) (SMP0069124, PW070137)

Organism: Mus musculus
Category: Metabolic

Description
Cardiolipin (CL) is an important component of the inner mitochondrial membrane where it constitutes about 20% of the total lipid composition. It is essential for the optimal function of numerous enzymes that are involved in mitochondrial energy metabolism (Wikipedia). Cardiolipin biosynthesis occurs mainly in the mitochondria, but there also exists an alternative synthesis route for CDP-diacylglycerol that takes place in the endoplasmic reticulum. This second route may supplement this pathway. All membrane-localized enzymes are coloured dark green in the image. First, dihydroxyacetone phosphate (or glycerone phosphate) from glycolysis is used by the cytosolic enzyme glycerol-3-phosphate dehydrogenase [NAD(+)] to synthesize sn-glycerol 3-phosphate. Second, the mitochondrial outer membrane enzyme glycerol-3-phosphate acyltransferase esterifies an acyl-group to the sn-1 position of sn-glycerol 3-phosphate to form 1-acyl-sn-glycerol 3-phosphate (lysophosphatidic acid or LPA). Third, the enzyme 1-acyl-sn-glycerol-3-phosphate acyltransferase converts LPA into phosphatidic acid (PA or 1,2-diacyl-sn-glycerol 3-phosphate) by esterifying an acyl-group to the sn-2 position of the glycerol backbone. PA is then transferred to the inner mitochondrial membrane to continue cardiolipin synthesis. Fourth, magnesium-dependent phosphatidate cytidylyltransferase catalyzes the conversion of PA into CDP-diacylglycerol. Fifth, CDP-diacylglycerol--glycerol-3-phosphate 3-phosphatidyltransferase synthesizes phosphatidylglycerophosphate (PGP). Sixth, phosphatidylglycerophosphatase and protein-tyrosine phosphatase dephosphorylates PGP to form phosphatidylglycerol (PG). Last, cardiolipin synthase catalyzes the synthesis of cardiolipin by transferring a phosphatidyl group from a second CDP-diacylglycerol to PG. It requires a divalent metal cation cofactor.

Reactions and transport
1. NADH + Dihydroxyacetone phosphate + Hydrogen Ion => NAD + Glycerol 3-phosphate; catalysed by Glycerol-3-phosphate dehydrogenase [NAD(+)], cytoplasmic (Gpd1)
2. Palmitoleyl-CoA + Glycerol 3-phosphate => Coenzyme A + LPA(16:1(9Z)/0:0); catalysed by Glycerol-3-phosphate acyltransferase 1, mitochondrial (Gpam)
3. LPA(16:1(9Z)/0:0) + cis-Vaccenoyl-CoA => Coenzyme A + PA(16:1(9Z)/18:1(11Z)); catalysed by 1-acyl-sn-glycerol-3-phosphate acyltransferase epsilon (Agpat5)
4. Transport: PA(16:1(9Z)/18:1(11Z)) [Mitochondrial Outer Membrane] => PA(16:1(9Z)/18:1(11Z)) [Mitochondrial Inner Membrane]
5. PA(16:1(9Z)/18:1(11Z)) + Cytidine triphosphate => CDP-DG(16:1(9Z)/18:1(11Z)) + Pyrophosphate; catalysed by Phosphatidate cytidylyltransferase 2 (Cds2); EC 2.7.7.41
6. CDP-DG(16:1(9Z)/18:1(11Z)) + Glycerol 3-phosphate => Cytidine monophosphate + PGP(16:1(9Z)/18:1(11Z)); catalysed by CDP-diacylglycerol--glycerol-3-phosphate 3-phosphatidyltransferase, mitochondrial (Pgs1); EC 2.7.8.5
7. Water + PGP(16:1(9Z)/18:1(11Z)) => PG(16:1(9Z)/18:1(11Z)) + Phosphate; catalysed by Phosphatidylglycerophosphatase and protein-tyrosine phosphatase 1 (Ptpmt1)
8. PG(16:1(9Z)/18:1(11Z)) + CDP-DG(22:5(4Z,7Z,10Z,13Z,16Z)/22:5(4Z,7Z,10Z,13Z,16Z)) => Cytidine monophosphate + CL(16:1(9Z)/18:1(11Z)/22:5(4Z,7Z,10Z,13Z,16Z)/22:5(4Z,7Z,10Z,13Z,16Z)); catalysed by Cardiolipin synthase (CMP-forming) (Crls1)

Linked pathways
Glycolysis via Dihydroxyacetone phosphate

Proteins
Glycerol-3-phosphate acyltransferase 1, mitochondrial (Gpam, Q61586); Phosphatidylglycerophosphatase and protein-tyrosine phosphatase 1 (Ptpmt1, Q66GT5); CDP-diacylglycerol--glycerol-3-phosphate 3-phosphatidyltransferase, mitochondrial (Pgs1, Q8BHF7); Phosphatidate cytidylyltransferase 2 (Cds2, Q99L43); 1-acyl-sn-glycerol-3-phosphate acyltransferase epsilon (Agpat5, Q9D1E8); Cardiolipin synthase (CMP-forming) (Crls1, Q80ZM8); Glycerol-3-phosphate dehydrogenase [NAD(+)], cytoplasmic (Gpd1, P13707)

Metabolites
CDP-DG(16:1(9Z)/18:1(11Z)); CDP-DG(22:5(4Z,7Z,10Z,13Z,16Z)/22:5(4Z,7Z,10Z,13Z,16Z)); CL(16:1(9Z)/18:1(11Z)/22:5(4Z,7Z,10Z,13Z,16Z)/22:5(4Z,7Z,10Z,13Z,16Z)); Coenzyme A; Cytidine monophosphate; Cytidine triphosphate; Dihydroxyacetone phosphate; Glycerol 3-phosphate; Hydrogen Ion; LPA(16:1(9Z)/0:0); NAD; NADH; PA(16:1(9Z)/18:1(11Z)); PG(16:1(9Z)/18:1(11Z)); PGP(16:1(9Z)/18:1(11Z)); Palmitoleyl-CoA; Phosphate; Pyrophosphate; Water; cis-Vaccenoyl-CoA